One subsystem of target_model_Cluster19_t1pks (kaist-sbml/gem), a genome-scale metabolic model of an organism or community that the file does not name: 7 reactions and 22 genes.

reaction | equation | compartment | EC | gene rule | PMID
acetate kinase | Acetate + ATP <=> ADP + Acetyl phosphate | cytoplasm | 2.7.2.1, 2.7.2.15 | SAP1_RS14740 | -
phosphotransacetylase | Phosphate + Acetyl-CoA <=> CoA + Acetyl phosphate | cytoplasm | 2.3.1.8 | SAP1_RS14735 | -
acetyl-CoA synthetase | Acetate + ATP + CoA => Diphosphate + AMP + Acetyl-CoA | cytoplasm | 6.2.1.1 | SAP1_RS20040 or SAP1_RS23835 or SAP1_RS03320 or SAP1_RS11965 or SAP1_RS35895 or SAP1_RS12105 | -
alcohol dehydrogenase (ethanol) | NAD+ + Ethanol <=> H+ + Acetaldehyde + NADH | cytoplasm | 1.1.1.1, 1.1.1.71 | SAP1_RS17220 or SAP1_RS35810 or SAP1_RS06225 or SAP1_RS27600 or SAP1_RS30345 or SAP1_RS07460 or SAP1_RS07285 or SAP1_RS15540 | -
alcohol dehydrogenase (ethanol, NADP) | NADP+ + Ethanol <=> Acetaldehyde + H+ + NADPH | cytoplasm | 1.1.1.1, 1.1.1.184, 1.1.1.2 | SAP1_RS17220 or SAP1_RS07285 | -
D-lactate dehydrogenase | NAD+ + D-Lactate <=> Pyruvate + H+ + NADH | cytoplasm | 1.1.1.28 | SAP1_RS14265 or SAP1_RS38520 | -
pyruvate carboxylase | Bicarbonate + Pyruvate + ATP => Oxaloacetate + H+ + ADP + Phosphate | cytoplasm | 6.4.1.1 | SAP1_RS20050 or SAP1_RS34505 or SAP1_RS17330 or SAP1_RS27300 | -

Genes: SAP1_RS14740, SAP1_RS20040, SAP1_RS23835, SAP1_RS03320, SAP1_RS11965, SAP1_RS35895, SAP1_RS12105, SAP1_RS17220, SAP1_RS35810, SAP1_RS06225, SAP1_RS27600, SAP1_RS30345, SAP1_RS07460, SAP1_RS07285, SAP1_RS15540, SAP1_RS14265, SAP1_RS38520, SAP1_RS20050, SAP1_RS34505, SAP1_RS17330, SAP1_RS27300, SAP1_RS14735

Subsystem: Pyruvate Metabolism